Cardiolipin Biosynthesis CL(18:2(9Z,12Z)/18:4(6Z,9Z,12Z,15Z)/20:5(5Z,8Z,11Z,14Z,17Z)/22:5(4Z,7Z,10Z,13Z,16Z)) (SMP0657768)

Organism: Rattus norvegicus
Category: Metabolite Pathway / Metabolic

Description:
Cardiolipin (CL) is an important component of the inner mitochondrial membrane where it constitutes about 20% of the total lipid composition. It is essential for the optimal function of numerous enzymes that are involved in mitochondrial energy metabolism (Wikipedia). Cardiolipin biosynthesis occurs mainly in the mitochondria, but there also exists an alternative synthesis route for CDP-diacylglycerol that takes place in the endoplasmic reticulum. This second route may supplement this pathway. All membrane-localized enzymes are coloured dark green in the image. First, dihydroxyacetone phosphate (or glycerone phosphate) from glycolysis is used by the cytosolic enzyme glycerol-3-phosphate dehydrogenase [NAD(+)] to synthesize sn-glycerol 3-phosphate. Second, the mitochondrial outer membrane enzyme glycerol-3-phosphate acyltransferase esterifies an acyl-group to the sn-1 position of sn-glycerol 3-phosphate to form 1-acyl-sn-glycerol 3-phosphate (lysophosphatidic acid or LPA). Third, the enzyme 1-acyl-sn-glycerol-3-phosphate acyltransferase converts LPA into phosphatidic acid (PA or 1,2-diacyl-sn-glycerol 3-phosphate) by esterifying an acyl-group to the sn-2 position of the glycerol backbone. PA is then transferred to the inner mitochondrial membrane to continue cardiolipin synthesis. Fourth, magnesium-dependent phosphatidate cytidylyltransferase catalyzes the conversion of PA into CDP-diacylglycerol. Fifth, CDP-diacylglycerol--glycerol-3-phosphate 3-phosphatidyltransferase synthesizes phosphatidylglycerophosphate (PGP). Sixth, phosphatidylglycerophosphatase and protein-tyrosine phosphatase dephosphorylates PGP to form phosphatidylglycerol (PG). Last, cardiolipin synthase catalyzes the synthesis of cardiolipin by transferring a phosphatidyl group from a second CDP-diacylglycerol to PG. It requires a divalent metal cation cofactor.

References:
PMID 15057822, PMID 22673903, PMID 15489334, PMID 15632090